Peptidoglycan biosynthesis in Flavonifractor sp. An82
Subsystem of 1965660.0 (lanl/friendlyNets), a genome-scale metabolic model of Flavonifractor sp. An82. It holds 7 reactions and 7 genes.
The model file names no subsystems; reactions are grouped by the subsystem or pathway that their identifiers have in BiGG, VMH, KEGG or MetaCyc, so a group may be only a fragment of its pathway.

1. UDP-N-acetylmuramoyl-L-alanyl-D-glutamyl-L-lysine:alanyl-D-alanine (rxn03141_c0), EC 6.3.2.10
   Ala-Ala + UDP-N-acetylmuramoyl-L-alanyl-gamma-D-glutamyl-L-lysine + ATP -> ADP + Phosphate + H+ + UDPMurAc(oyl-L-Ala-D-gamma-Glu-L-Lys-D-Ala-D-Ala)  (cytosol)
   Genes: WP_087338364.1

2. UDPMurAc(oyl-L-Ala-D-gamma-Glu-L-Lys-D-Ala-D-Ala):undecaprenyl-phosphate phospho-N-acetylmuramoyl-pentapeptide-transferase (rxn03903_c0), EC 2.7.8.13
   Undecaprenylphosphate + UDPMurAc(oyl-L-Ala-D-gamma-Glu-L-Lys-D-Ala-D-Ala) <-> MurAc(oyl-L-Ala-D-gamma-Glu-L-Lys-D-Ala-D-Ala)-diphospho- undecaprenol + UMP  (cytosol)
   Genes: WP_087334542.1

3. UDP-N-acetylmuramoyl-L-alanyl-gamma-D-glutamyl-meso-2,6-diaminopimeloyl-D-alanyl-D-alanine:undecaprenyl-phosphate phospho-N-acetylmuramoyl-pentapeptide-transferase (rxn03904_c0), EC 2.7.8.13
   UDP-N-acetylmuramoyl-L-alanyl-D-glutamyl-6-carboxy-L-lysyl-D-alanyl- D-alanine + Undecaprenylphosphate <-> UMP + Undecaprenyl-diphospho-N-acetylmuramoyl-L-alanyl-D-glutamyl-meso-2-6-diaminopimeloyl-D-alanyl-D-alanine  (cytosol)
   Genes: WP_087334542.1

4. UDP-N-acetyl-D-glucosamine:undecaprenyl-diphospho-N-acetylmuramoyl-L-alanyl-gamma-D-glutamyl-meso-2,6-diaminopimeloyl-D-alanyl-D-alanine 4-beta-N-acetylglucosaminlytransferase (rxn03408_c0), EC 2.4.1.227
   UDP-N-acetylglucosamine + Undecaprenyl-diphospho-N-acetylmuramoyl-L-alanyl-D-glutamyl-meso-2-6-diaminopimeloyl-D-alanyl-D-alanine <-> UDP + Undecaprenyl-diphospho-N-acetylmuramoyl--N-acetylglucosamine-L-ala-D-glu-meso-2-6-diaminopimeloyl-D-ala-D-ala  (cytosol)
   Genes: WP_087334544.1

5. UDP-N-acetyl-D-glucosamine:N-acetyl-alpha-D-muramyl(oyl-L-Ala-gamma-D-Glu-L-Lys-D-Ala-D-Ala)-diphosphoundecaprenol 4-beta-N-acetylglucosaminlytransferase (rxn03933_c0), EC 2.4.1.227
   UDP-N-acetylglucosamine + MurAc(oyl-L-Ala-D-gamma-Glu-L-Lys-D-Ala-D-Ala)-diphospho- undecaprenol <-> UDP + Undecaprenyl-diphospho-N-acetylmuramoyl-(N-acetylglucosamine)-L-alanyl-gamma-D-glutamyl-L-lysyl-D-alanyl-D-alanine  (cytosol)
   Genes: WP_087334544.1

6. Undecaprenyl-diphospho-N-acetylmuramoyl-(N-acetylglucosamine)-L-alanyl-gamma-D-glutamyl-L-lysyl-D-alanyl-D-alanine:ammonia ligase (ADP-forming) (rxn03407_c0), EC 6.3.5.-
   Undecaprenyl-diphospho-N-acetylmuramoyl-(N-acetylglucosamine)-L-alanyl-gamma-D-glutamyl-L-lysyl-D-alanyl-D-alanine + ATP + NH3 -> Undecaprenyl-diphospho-N-acetylmuramoyl-(N-acetylglucosamine)-L-alanyl-D-isoglutaminyl-L-lysyl-D-alanyl-D-alanine + ADP + Phosphate + H+  (cytosol)
   Genes: WP_087339037.1 or WP_087338062.1

7. Undecaprenyl-diphosphate phosphohydrolase (rxn03901_c0), EC 3.6.1.27
   H2O + Bactoprenyl diphosphate -> Phosphate + 2 H+ + Undecaprenylphosphate  (cytosol)
   Genes: WP_002576322.1 or WP_242957046.1

Genes: WP_087334544.1, WP_087334542.1, WP_087339037.1, WP_087338062.1, WP_087338364.1, WP_002576322.1, WP_242957046.1